lane122s000721_shovill (franciscozorrilla/soil_auxo): Lipids
Organism: an organism or community that the file does not name
12 reactions and 19 genes.
The model file names no subsystems; reactions are grouped by the subsystem or pathway that their identifiers have in BiGG, VMH, KEGG or MetaCyc, so a group may be only a fragment of its pathway.

1. Acetyl CoA C acyltransferase  decanoyl CoA (ACACT5r_1), EC 2.3.1.16
   Acetyl-CoA + Decanoyl CoA <-> 3-Oxododecanoyl-CoA + CoA  (cytosol)
   Genes: contig00058_2
   Rhea 31183, 31184; KEGG R04742; MetaNetX MNXR95200

2. Acetyl CoA C acyltransferase  dodecanoyl CoA (ACACT6r_1)
   Acetyl-CoA + Dodecanoyl CoA n C120CoA <-> 3-Oxotetradecanoyl-CoA + CoA  (cytosol)
   Genes: contig00058_2
   MetaNetX MNXR95202

3. Acyl CoA dehydrogenase  2 methylbutnoyl CoA (ACOAD20), EC 1.3.99.2
   2 2-Methylbutanoyl-CoA + O2 -> 2 Trans-2-Methylbut-2-enoyl-CoA + 2 H2O  (cytosol)
   Genes: contig00007_6 or contig00058_3 or contig00294_5
   MetaNetX MNXR95309

4. Acyl CoA dehydrogenase  decanoyl CoA (ACOAD4_1), EC 1.3.99.3
   Decanoyl CoA + NAD+ <-> Trans-Dec-2-enoyl-CoA + H+ + NADH  (cytosol)
   Genes: contig00044_6 or contig00068_2
   MetaNetX MNXR95312

5. Acyl CoA dehydrogenase  dodecanoyl CoA (ACOAD5_1)
   Dodecanoyl CoA n C120CoA + NAD+ <-> H+ + NADH + Trans Dodec 2 enoyl CoA  (cytosol)
   Genes: contig00044_6 or contig00068_2
   MetaNetX MNXR95314

6. 3 hydroxyacyl CoA dehydratase  3 hydroxydodecanoyl CoA (ECOAH5_1), EC 4.2.1.17, 4.2.1.74
   (S)-3-Hydroxydodecanoyl-CoA <-> H2O + Trans Dodec 2 enoyl CoA  (cytosol)
   Genes: contig00007_11 or contig00330_2
   Rhea 31075, 31076; KEGG R04170; MetaNetX MNXR97890

7. Acyl-CoA dehydrogenase (hexadecanoyl-CoA) (ACOAD7)
   NAD+ + Palmitoyl-CoA (n-C16:0CoA) <-> H+ + Trans-Hexadec-2-enoyl-CoA + NADH  (cytosol)
   Genes: contig00044_6 or contig00068_2
   Rhea 46072, 46073; MetaNetX MNXR95316

8. Enoyl CoA hydratase  bacterial (ECOAH2c), EC 4.2.1.17
   2-Methylprop-2-enoyl-CoA + H2O + H+ <-> S 3 Hydroxyisobutyryl CoA C25H38N7O18P3S  (cytosol)
   Genes: contig00007_11 or contig00330_2
   Rhea 31175, 31176; KEGG R04224; MetaNetX MNXR138263

9. 3 hydroxyacyl CoA dehydrogenase  acetoacetyl CoA (HACD1_1), EC 1.1.1.35
   Acetoacetyl-CoA + H+ + NADH <-> S 3 Hydroxybutyryl CoA + NAD+  (cytosol)
   Genes: contig00044_7 or contig00058_1
   Rhea 30799, 30800; KEGG R01975; MetaNetX MNXR100541

10. 3 hydroxyacyl CoA dehydratase  3 hydroxybutanoyl CoA (ECOAH1_1), EC 4.2.1.150, 4.2.1.17, 4.2.1.55
   S 3 Hydroxybutyryl CoA <-> Crotonoyl-CoA + H2O  (cytosol)
   Genes: contig00007_11 or contig00330_2
   Rhea 26558, 26559; KEGG R03026; MetaNetX MNXR97883

11. 3 hydroxyacyl CoA dehydrogenase (HACOADr)
   3-Hydroxy-2-methylpropanoate + NAD+ -> H+ + S Methylmalonate semialdehyde + NADH  (cytosol)
   Genes: contig00058_1
   MetaNetX MNXR100553

12. B-ketoacyl synthetase (n-C14:0) (KAS2), EC 2.3.1.41
   Acetyl-CoA + 17 H+ + 6 Malonyl CoA + 12 NADPH -> 6 CO2 + 7 CoA + 5 H2O + 12 NADP+ + Tetradecanoate (n-C14:0)  (cytosol)
   Genes: (contig00016_17 and contig00185_2 and contig00185_3 and contig00365_5 and contig00659_2 and contig00864_1) or (contig00185_2 and contig00306_3 and contig00334_2 and contig00461_1 and contig00659_2 and contig00864_1)
   MetaNetX MNXR100917

Genes: contig00058_2, contig00007_6, contig00058_3, contig00294_5, contig00044_6, contig00068_2, contig00007_11, contig00330_2, contig00044_7, contig00058_1, contig00016_17, contig00185_2, contig00185_3, contig00365_5, contig00659_2, contig00864_1, contig00306_3, contig00334_2, contig00461_1